Organism: Saccharomyces cerevisiae
Category: Metabolic

Summary:
The biosynthesis of cardiolipin (CL) begins in the endoplasmic reticulum. Glycerone phosphate interacts with an NADPH resulting in the release of NADP and glycerol 3-phosphate. Glycerol 3-phosphate reacts with glycerol-3-phosphate O-acyltransferase resulting in the release of 1-acyl-sn-glycerol 3-phosphate (lysophosphatidic acid or LysoPA). The resulting compound reacts with an acyl-CoA via lysophosphatidate acyltransferase, resulting in the release of a phosphatidic acid (PA or 1,2-diacyl-sn-glycerol 3-phosphate). Phosphatidic acid is transported to the mitochondrial outer membrane. Once in, it gets transported into the mitochondrial inner membrane. The phosphatidic acid reacts with cytidine triphosphate through a phosphatidate cytidyltransferase resulting in the release of a CDP-diacylglycerol (CDP-DG). The resulting compound reacts with a glycerol 3-phosphate through a CDP-diacylglycerol-glycerol-3-phosphate 3-phosphatidyltransferase resulting in the release of cytidine monophosphate and phosphatidylglycerophosphate (PGP). PGP reacts with phosphatidylglycerophosphatase GEP4 resulting in the release of phosphatidylglycerol (PG). PG reacts with a CDP-DG through a cardiolipin synthase resulting in the release of CL and cytidine monophosphate. Cardiolipin remodelling begins with the removal of an acyl chain to form 1-monolysocardiolipin (1-MLCL) via the lipase Cld1p. This is followed by the enzyme Taz1p transferring an acyl chain from a phospholipid (e.g. phosphatidylcholine) to reform cardiolipin.

Reactions:
1. Hydrogen Ion + Glycerone phosphate + NADPH => NADP + Glycerol 3-phosphate
2. (2E)-Hexadecenoyl-CoA + Glycerol 3-phosphate => Coenzyme A + 1-palmitoylglycerol 3-phosphate; enzyme: Glycerol-3-phosphate O-acyltransferase (GPT2, SCT1)
3. Palmityl-CoA + 1-palmitoylglycerol 3-phosphate => Coenzyme A + PA(14:1(9Z)/18:0); enzyme: oleoyl-CoA: lysophosphatidate acyltransferase (LOA1, ALE1, TGL4, SLC1, TGL5)
4. Transport: PA(14:1(9Z)/18:0) [Mitochondrial Outer Membrane] => PA(14:1(9Z)/18:0) [Inner Membrane]; transporter: Ups1/Mdm35p heterodimer (UPS1, MDM35)
5. Transport: PA(14:1(9Z)/18:0) [Endoplasmic Reticulum] => PA(14:1(9Z)/18:0) [Mitochondrial Outer Membrane]; transporter: ERMES COMPLEX (MMM1, MDM12, MDM10, MDM34)
6. Cytidine triphosphate + Hydrogen Ion + PA(14:1(9Z)/18:0) => CDP-DG(14:1(9Z)/18:0) + Pyrophosphate; enzyme: Phosphatidate cytidylyltransferase (CDS1, TAM41); EC 2.7.7.41
7. CDP-DG(14:1(9Z)/18:0) + Glycerol 3-phosphate => Cytidine monophosphate + PGP(14:1(9Z)/18:0) + Hydrogen Ion; enzyme: CDP-diacylglycerol--glycerol-3-phosphate 3-phosphatidyltransferase (PGS1); EC 2.7.8.5
8. PGP(14:1(9Z)/18:0) + Water => PG(14:1(9Z)/18:0) + Phosphate; enzyme: Phosphatidylglycerophosphatase GEP4, mitochondrial (GEP4); EC 3.1.3.27
9. PG(14:1(9Z)/18:0) + CDP-DG(18:0/22:1(9Z)) => Cytidine monophosphate + CL(14:1(9Z)/18:0/18:0/22:1(9Z)) + Hydrogen Ion; enzyme: Cardiolipin synthase (CMP-forming) (CRD1); EC 2.7.8.41
10. CL(14:1(9Z)/18:0/18:0/22:1(9Z)) => CL(14:1(9Z)/18:0/18:0/22:1(9Z)) (the change is not specified)
11. CL(14:1(9Z)/18:0/18:0/22:1(9Z)) => 1-MLCL(0:0/16:0/16:0/16:0); enzyme: lipase Cldp1 (CENPK1137D_3078)
12. 1-MLCL(0:0/16:0/16:0/16:0) => 2-MLCL(16:0/16:0/16:0/0:0)
13. 2-MLCL(16:0/16:0/16:0/0:0) => 2-MLCL(16:0/16:0/16:0/0:0) (the change is not specified)
14. 2-MLCL(16:0/16:0/16:0/0:0) => CL(14:1(9Z)/18:0/18:0/22:1(9Z)); enzyme: transacylase Taz1p (CENPK1137D_1833)

Proteins:
Glycerol-3-phosphate O-acyltransferase 2 (GPT2, P36148); Glycerol-3-phosphate O-acyltransferase 1 (SCT1, P32784); acyl-CoA:lyso-phospholipid acyltransferase (ALE1, Q08548); Probable 1-acyl-sn-glycerol-3-phosphate acyltransferase (SLC1, P33333); Lipase 4 (TGL4, P36165); Lysophosphatidic acid:oleoyl-CoA acyltransferase 1 (LOA1, Q06508); Lipase 5 (TGL5, Q12043); CDP-diacylglycerol--glycerol-3-phosphate 3-phosphatidyltransferase (PGS1, P25578); Phosphatidate cytidylyltransferase, mitochondrial (TAM41, P53230); Phosphatidylglycerophosphatase GEP4, mitochondrial (GEP4, P38812); Protein UPS1, mitochondrial (UPS1, Q05776); Mitochondrial distribution and morphology protein 34 (MDM34, P53083); Phosphatidate cytidylyltransferase (CDS1, P38221); Mitochondrial distribution and morphology protein 35 (MDM35, O60200); Maintenance of mitochondrial morphology protein 1 (MMM1, P41800); Mitochondrial distribution and morphology protein 10 (MDM10, P18409); Mitochondrial distribution and morphology protein 12 (MDM12, Q92328); Cardiolipin synthase (CMP-forming) (CRD1, Q07560); lipase Cldp1 (CENPK1137D_3078, N1P9W4); transacylase Taz1p (CENPK1137D_1833, N1NWI7)

Metabolites:
(2E)-Hexadecenoyl-CoA; 1-MLCL(0:0/16:0/16:0/16:0); 1-palmitoylglycerol 3-phosphate; 2-MLCL(16:0/16:0/16:0/0:0); CDP-DG(14:1(9Z)/18:0); CDP-DG(18:0/22:1(9Z)); CL(14:1(9Z)/18:0/18:0/22:1(9Z)); Coenzyme A; Cytidine monophosphate; Cytidine triphosphate; Glycerol 3-phosphate; Glycerone phosphate; Hydrogen Ion; NADP; NADPH; PA(14:1(9Z)/18:0); PG(14:1(9Z)/18:0); PGP(14:1(9Z)/18:0); Palmityl-CoA; Phosphate; Pyrophosphate; Water

Pathway: Cardiolipin Biosynthesis CL(14:1(9Z)/18:0/18:0/22:1(9Z)) (SMP0010419, PW011277)